SRR9205608.asm1 (Gibbons-Lab/2021_microbiome_course_data): Mannan Metabolism
Organism: an organism or community that the file does not name
3 reactions and 1 gene.
The model file names no subsystems; reactions are grouped by the subsystem or pathway that their identifiers have in BiGG, VMH, KEGG or MetaCyc, so a group may be only a fragment of its pathway.

reaction | equation | compartment | EC | gene rule | PMID
Mannase | H2O + Mannotetraose => D-Mannose + Mannotriose (beta-1,4) | cytosol | - | k141_115_3 | -
Mannase | H2O + Mannotriose (beta-1,4) => D-Mannose + Mannobiose (beta-1,4) | cytosol | - | k141_115_3 | -
Mannase | H2O + Mannobiose (beta-1,4) => 2 D-Mannose | cytosol | - | k141_115_3 | -